Mevalonate Branch of Isoprenoid Biosynthesis in Bacillus subtilis subsp. subtilis str. 168
Subsystem of Bacillus subtilis subsp. subtilis str. 168 SEED model (ModelSEED/ProjectNotebooks), a genome-scale metabolic model of Bacillus subtilis subsp. subtilis str. 168. It holds 11 reactions and 9 genes.

1. 1-Deoxy-D-xylulose-5-phosphate pyruvate-lyase (carboxylating), EC 2.2.1.7
   Pyruvate + H+ + Glyceraldehyde3-phosphate => CO2 + 1-deoxy-D-xylulose5-phosphate  (cytosol)
   Genes: peg.2431

2. 1-Deoxy-D-xylulose-5-phosphate isomeroreductase, EC 1.1.1.267
   NADP + 2-C-methyl-D-erythritol4-phosphate <=> NADPH + H+ + 1-deoxy-D-xylulose5-phosphate  (cytosol)
   Genes: peg.1658

3. (S)-3-Hydroxy-3-methylglutaryl-CoA acetoacetyl-CoA-lyase, EC 2.3.3.10
   H2O + Acetyl-CoA + Acetoacetyl-CoA => CoA + H+ + HMG-CoA  (cytosol)
   Genes: peg.1717

4. isopentenyl-diphosphate:NAD(P)+ oxidoreductase, EC 1.17.1.2
   NADPH + H+ + 1-Hydroxy-2-methyl-2-butenyl 4-diphosphate => H2O + NADP + Isopentenyldiphosphate  (cytosol)
   Genes: peg.2520

5. Isopentenyl-diphosphate delta3-delta2-isomerase, EC 5.3.3.2
   Isopentenyldiphosphate <=> DMAPP  (cytosol)
   Genes: peg.2291

6. di-trans,poly-cis-Decaprenyl-diphosphate:isopentenyl-diphosphate, EC 2.5.1.31
   7 Isopentenyldiphosphate + trans,trans,cis-Geranylgeranyl diphosphate => 7 PPi + Bactoprenyl diphosphate  (cytosol)
   Genes: peg.1656

7. Farnesyl diphosphate:Isopentenyl diphosphate farnesyl transferase, EC 2.5.1.-
   Isopentenyldiphosphate + Farnesyldiphosphate => PPi + trans,trans,cis-Geranylgeranyl diphosphate  (cytosol)
   Genes: peg.1656

8. dimethyallyl diphosphate:NADP+ oxidoreductase, EC 1.17.1.2
   NADPH + H+ + 1-Hydroxy-2-methyl-2-butenyl 4-diphosphate => H2O + NADP + DMAPP  (cytosol)
   Genes: peg.2520

9. CTP: 2-C-Methyl-D-erythritol 4-phosphate cytidylyltransferase, EC 2.7.7.60
   CTP + 2-C-methyl-D-erythritol4-phosphate <=> PPi + 4--cytidine5-diphospho-2-C-methyl-D-erythritol  (cytosol)
   Genes: peg.90

10. ATP: 4-(Cytidine 5'-diphospho)-2-C-methyl-D-erythritol, EC 2.7.1.148
   ATP + 4--cytidine5-diphospho-2-C-methyl-D-erythritol <=> ADP + 2-phospho-4--cytidine5-diphospho-2-C-methyl-D-erythritol  (cytosol)
   Genes: peg.46

11. 2-Phospho-4-(cytidine 5'-diphospho)-2-C-methyl-D-erythritol, EC 4.6.1.12
   2-phospho-4--cytidine5-diphospho-2-C-methyl-D-erythritol <=> CMP + 2-C-methyl-D-erythritol2-4-cyclodiphosphate  (cytosol)
   Genes: peg.91